One subsystem of Path2Models BMID000000141318, a genome-scale metabolic model of Rickettsia prowazekii str. BuV67-CWPP: 2 reactions and 4 genes.
The model assigns no subsystems; reactions are grouped by the KEGG pathway of their KEGG reaction, so a group may be only a fragment of its pathway. Arrows are two-way because the pipeline did not curate directions.

reaction | equation | compartment | EC | gene rule | PMID
ATP:NAD+ 2'-phosphotransferase | H(+) + NADP(+) + ADP <-> ATP + NAD(+) | intracellular | 2.7.1.23 | MA1_02140 or MA1_00355 or MA1_04170 or MA1_04175 | -
NADPH:NAD+ oxidoreductase | NADPH + NAD(+) <-> NADH(2-) + NADP(+) | intracellular | 1.6.1.1, 1.6.1.2 | MA1_00355 or MA1_04170 or MA1_04175 or MA1_02140 | -

Genes: MA1_02140, MA1_00355, MA1_04170, MA1_04175

Subsystem: Nicotinate and nicotinamide metabolism